# Metabolic pathways - Nocardia gipuzkoensis (part 10 of 10)
KEGG pathway ngp01100
Organism: Nocardia gipuzkoensis (Prokaryotes > Bacteria > Actinomycetota > Nocardia)
The steps and any description are KEGG's general ones. This genome's genes are matched to them by orthology.
Only part of this genome's gene assignments is listed here.

Further reactions:
* Pyridoxal <=> Pyridoxamine. Pyridoxamine + H2O + Oxygen <=> Pyridoxal + Ammonia + Hydrogen peroxide (R01710, EC 1.4.3.5). Catalysed by pyridoxamine 5'-phosphate oxidase: pdxH.
* Pyridoxal <=> Pyridoxine. Pyridoxine + Oxygen <=> Pyridoxal + Hydrogen peroxide (R01711, EC 1.4.3.5). Catalysed by pyridoxamine 5'-phosphate oxidase: pdxH.
* O-Acetyl-L-homoserine <=> L-Homoserine. Acetyl-CoA + L-Homoserine <=> CoA + O-Acetyl-L-homoserine (R01776, EC 2.3.1.31). Catalysed by homoserine O-acetyltransferase/O-succinyltransferase: LTT66_06940.
* O-Acetyl-L-homoserine <=> L-Homocysteine. O-Acetyl-L-homoserine + Thiosulfate + Thioredoxin + H+ <=> L-Homocysteine + Sulfite + Thioredoxin disulfide + Acetate (R02026). Catalysed by cystathionine gamma-synthase: LTT66_18535; O-acetylhomoserine (thiol)-lyase: LTT66_03510.
* Imidazole-4-acetaldehyde <=> Imidazole-4-acetate. Imidazole-4-acetaldehyde + NAD+ + H2O <=> Imidazole-4-acetate + NADH + H+ (R04065, EC 1.2.1.3). Catalysed by aldehyde dehydrogenase (NAD+): LTT66_10680, LTT66_27600, LTT66_27835, LTT66_35110.
* N-Methylhistamine <=> Methylimidazole acetaldehyde. N-Methylhistamine + H2O + Oxygen <=> Methylimidazole acetaldehyde + Ammonia + Hydrogen peroxide (R04674, EC 1.4.3.4). Catalysed by monoamine oxidase: LTT66_05600, LTT66_21780, LTT66_29640.
* Methylimidazole acetaldehyde <=> Methylimidazoleacetic acid. Methylimidazole acetaldehyde + NAD+ + H2O <=> Methylimidazoleacetic acid + NADH + H+ (R04996, EC 1.2.1.5). Catalysed by aldehyde dehydrogenase (NAD(P)+): LTT66_13320.
* 5alpha-Pregnane-3,20-dione <=> Progesterone. 5alpha-Pregnane-3,20-dione + NADP+ <=> Progesterone + NADPH + H+ (R02208, EC 1.3.1.22). Catalysed by 3-oxo-5-alpha-steroid 4-dehydrogenase 1: LTT66_20570.
* (S)-Lactaldehyde <=> Methylglyoxal. (S)-Lactaldehyde + NAD+ <=> Methylglyoxal + NADH + H+ (R10715, EC 1.1.1.6). Catalysed by glycerol dehydrogenase: LTT66_17800.
* Nicotinamide-beta-riboside <=> Nicotinamide. Nicotinamide-beta-riboside + Orthophosphate <=> Nicotinamide + alpha-D-Ribose 1-phosphate (R02294, EC 2.4.2.1). Catalysed by purine-nucleoside phosphorylase: LTT66_06670.
* Nicotinamide-beta-riboside <=> Nicotinamide D-ribonucleotide. Nicotinamide D-ribonucleotide + H2O <=> Nicotinamide-beta-riboside + Orthophosphate (R02323, EC 3.1.3.5). Catalysed by 5'-nucleotidase: LTT66_36085; 5'-nucleotidase: LTT66_09945.
* Nicotinamide D-ribonucleotide <=> NAD+. NAD+ + H2O <=> AMP + Nicotinamide D-ribonucleotide (R00103, EC 3.6.1.22, 3.6.1.9). Catalysed by NAD+ diphosphatase: nudC; nucleoside triphosphate diphosphatase: LTT66_17765.
* Nicotinamide D-ribonucleotide <=> NAD+. ATP + Nicotinamide D-ribonucleotide <=> Diphosphate + NAD+ (R00137, EC 2.7.7.18). Catalysed by nicotinate-nucleotide adenylyltransferase: nadD.
* Nicotinamide D-ribonucleotide <=> Nicotinate D-ribonucleotide. Nicotinamide D-ribonucleotide + H2O <=> Nicotinate D-ribonucleotide + Ammonia (R02322, EC 3.5.1.42). Catalysed by nicotinamide-nucleotide amidase: LTT66_24155, LTT66_33750.
* Deoxycytidine <=> Deoxyuridine. Deoxycytidine + H2O <=> Deoxyuridine + Ammonia (R02485, EC 3.5.4.5). Catalysed by cytidine deaminase: LTT66_06725.
* Deoxyuridine <=> dUMP. dUMP + H2O <=> Deoxyuridine + Orthophosphate (R02102, EC 3.1.3.5). Catalysed by 5'-nucleotidase: LTT66_36085; 5'-nucleotidase: LTT66_09945.
* Deoxyuridine <=> Uracil. Deoxyuridine + Orthophosphate <=> Uracil + 2-Deoxy-D-ribose 1-phosphate (R02484, EC 2.4.2.4, 2.4.2.1). Catalysed by thymidine phosphorylase: LTT66_06720; purine-nucleoside phosphorylase: LTT66_06670.
* beta-D-Fructose 6-phosphate <=> alpha-D-Glucose 6-phosphate. alpha-D-Glucose 6-phosphate <=> beta-D-Fructose 6-phosphate (R02740, EC 5.3.1.9). Catalysed by glucose-6-phosphate isomerase: pgi.
* 2-Deoxy-D-ribose 5-phosphate <=> D-Glyceraldehyde 3-phosphate. 2-Deoxy-D-ribose 5-phosphate <=> D-Glyceraldehyde 3-phosphate + Acetaldehyde (R01066, EC 4.1.2.4). Catalysed by deoxyribose-phosphate aldolase: deoC (LTT66_08970).
* 2-Deoxy-D-ribose 5-phosphate <=> Deoxyribose. 2-Deoxy-D-ribose 5-phosphate + ADP <=> Deoxyribose + ATP (R02750, EC 2.7.1.15). Catalysed by ribokinase: LTT66_04330, LTT66_33415.
* 3-Oxoacyl-[acyl-carrier protein] <=> (3R)-3-Hydroxyacyl-[acyl-carrier protein]. (3R)-3-Hydroxyacyl-[acyl-carrier protein] + NADP+ <=> 3-Oxoacyl-[acyl-carrier protein] + NADPH + H+ (R02767, EC 1.1.1.100). Catalysed by 3-oxoacyl-[acyl-carrier protein] reductase: fabG, LTT66_10595, LTT66_14395, LTT66_21905, LTT66_24650, LTT66_27760, LTT66_32755, LTT66_34260, LTT66_36765.
* UDP-N-acetylmuramoyl-L-alanine <=> UDP-N-acetylmuramoyl-L-alanyl-D-glutamate. ATP + UDP-N-acetylmuramoyl-L-alanine + D-Glutamate <=> ADP + Orthophosphate + UDP-N-acetylmuramoyl-L-alanyl-D-glutamate (R02783, EC 6.3.2.9). Catalysed by UDP-N-acetylmuramoylalanine--D-glutamate ligase: murD (LTT66_02420).
* UDP-N-acetylmuramoyl-L-alanyl-gamma-D-glutamyl-L-lysine <=> UDPMurNAc(oyl-L-Ala-D-gamma-Glu-L-Lys-D-Ala-D-Ala). ATP + UDP-N-acetylmuramoyl-L-alanyl-gamma-D-glutamyl-L-lysine + D-Alanyl-D-alanine <=> ADP + Orthophosphate + UDPMurNAc(oyl-L-Ala-D-gamma-Glu-L-Lys-D-Ala-D-Ala) (R04573, EC 6.3.2.10). Catalysed by UDP-N-acetylmuramoyl-tripeptide--D-alanyl-D-alanine ligase: LTT66_02430.
* UDPMurNAc(oyl-L-Ala-D-gamma-Glu-L-Lys-D-Ala-D-Ala) <=> MurAc(oyl-L-Ala-D-gamma-Glu-L-Lys-D-Ala-D-Ala)-diphospho-undecaprenol. UDPMurNAc(oyl-L-Ala-D-gamma-Glu-L-Lys-D-Ala-D-Ala) + di-trans,poly-cis-Undecaprenyl phosphate <=> UMP + MurAc(oyl-L-Ala-D-gamma-Glu-L-Lys-D-Ala-D-Ala)-diphospho-undecaprenol (R05629, EC 2.7.8.13). Catalysed by phospho-N-acetylmuramoyl-pentapeptide-transferase: mraY.
* MurAc(oyl-L-Ala-D-gamma-Glu-L-Lys-D-Ala-D-Ala)-diphospho-undecaprenol <=> Undecaprenyl-diphospho-N-acetylmuramoyl-(N-acetylglucosamine)-L-alanyl-gamma-D-glutamyl-L-lysyl-D-alanyl-D-alanine. MurAc(oyl-L-Ala-D-gamma-Glu-L-Lys-D-Ala-D-Ala)-diphospho-undecaprenol + UDP-N-acetyl-alpha-D-glucosamine <=> Undecaprenyl-diphospho-N-acetylmuramoyl-(N-acetylglucosamine)-L-alanyl-gamma-D-glutamyl-L-lysyl-D-alanyl-D-alanine + UDP (R05662, EC 2.4.1.227). Catalysed by UDP-N-acetylglucosamine--N-acetylmuramyl-(pentapeptide) pyrophosphoryl-undecaprenol N-acetylglucosamine transferase: murG.
* Undecaprenyl-diphospho-N-acetylmuramoyl-(N-acetylglucosamine)-L-alanyl-gamma-D-glutamyl-L-lysyl-D-alanyl-D-alanine <=> Undecaprenyl-diphospho-N-acetylmuramoyl-(N-acetylglucosamine)-L-alanyl-D-isoglutaminyl-L-lysyl-D-alanyl-D-alanine. ATP + Undecaprenyl-diphospho-N-acetylmuramoyl-(N-acetylglucosamine)-L-alanyl-gamma-D-glutamyl-L-lysyl-D-alanyl-D-alanine + Ammonia <=> ADP + Orthophosphate + Undecaprenyl-diphospho-N-acetylmuramoyl-(N-acetylglucosamine)-L-alanyl-D-isoglutaminyl-L-lysyl-D-alanyl-D-alanine (R05030, EC 6.3.5.13). Catalysed by lipid II isoglutaminyl synthase (glutamine-hydrolysing): LTT66_14210; lipid II isoglutaminyl synthase (glutamine-hydrolysing): LTT66_14215.
* XTP <=> Xanthosine 5'-phosphate. XTP + H2O <=> Xanthosine 5'-phosphate + Diphosphate (R02720, EC 3.6.1.66). Catalysed by XTP/dITP diphosphohydrolase: rdgB.
* 5-Hydroxyindoleacetaldehyde <=> Serotonin. Serotonin + H2O + Oxygen <=> 5-Hydroxyindoleacetaldehyde + Ammonia + Hydrogen peroxide (R02908, EC 1.4.3.4). Catalysed by monoamine oxidase: LTT66_05600, LTT66_21780, LTT66_29640.
* Pantetheine <=> Pantetheine 4'-phosphate. ATP + Pantetheine <=> ADP + Pantetheine 4'-phosphate (R02971, EC 2.7.1.33). Catalysed by type I pantothenate kinase: coaA; type III pantothenate kinase: LTT66_15080.
* UDP-N-acetylmuramoyl-L-alanine <=> UDP-N-acetylmuramate. ATP + UDP-N-acetylmuramate + L-Alanine <=> ADP + Orthophosphate + UDP-N-acetylmuramoyl-L-alanine (R03193, EC 6.3.2.8). Catalysed by UDP-N-acetylmuramate--alanine ligase: murC (LTT66_02400).
* O-Acetyl-L-homoserine <=> L-Cystathionine. O-Acetyl-L-homoserine + L-Cysteine <=> L-Cystathionine + Acetate (R03217, EC 2.5.1.48). Catalysed by cystathionine gamma-synthase: LTT66_18535.
* 4-Trimethylammoniobutanal <=> 4-Trimethylammoniobutanoate. 4-Trimethylammoniobutanal + NAD+ + H2O <=> 4-Trimethylammoniobutanoate + NADH + H+ (R03283, EC 1.2.1.3). Catalysed by aldehyde dehydrogenase (NAD+): LTT66_10680, LTT66_27600, LTT66_27835, LTT66_35110.
* 3-(2,3-Dihydroxyphenyl)propanoate <=> 2-Hydroxy-6-oxonona-2,4-diene-1,9-dioate. 3-(2,3-Dihydroxyphenyl)propanoate + Oxygen <=> 2-Hydroxy-6-oxonona-2,4-diene-1,9-dioate (R04376, EC 1.13.11.16). Catalysed by 2,3-dihydroxyphenylpropionate 1,2-dioxygenase: LTT66_34680.
* 2-Carboxy-2,5-dihydro-5-oxofuran-2-acetate <=> 2-Oxo-2,3-dihydrofuran-5-acetate. 2-Carboxy-2,5-dihydro-5-oxofuran-2-acetate <=> 2-Oxo-2,3-dihydrofuran-5-acetate + CO2 (R03470, EC 4.1.1.44). Catalysed by 4-carboxymuconolactone decarboxylase: LTT66_31100, LTT66_34820, LTT66_35125.
* Carbamate <=> Carbamoyl phosphate. ATP + Carbamate <=> ADP + Carbamoyl phosphate (R01395, EC 6.3.5.5). Catalysed by carbamoyl-phosphate synthase large subunit: carB; carbamoyl-phosphate synthase small subunit: carA.
* D-Allose 6-phosphate <=> D-Allulose 6-phosphate (R09030, EC 5.3.1.6). Catalysed by ribose 5-phosphate isomerase B: LTT66_04915, LTT66_09960.
* L-Selenocysteine <=> L-Alanine + Hydrogen selenide. L-Selenocysteine + Reduced acceptor <=> Hydrogen selenide + L-Alanine + Acceptor (R03599, EC 4.4.1.16). Catalysed by cysteine desulfurase / selenocysteine lyase: LTT66_26105, LTT66_35535.
* Aminoacetone <=> Methylglyoxal. Aminoacetone + H2O + Oxygen <=> Methylglyoxal + Ammonia + Hydrogen peroxide (R02529, EC 1.4.3.4). Catalysed by monoamine oxidase: LTT66_05600, LTT66_21780, LTT66_29640.
* Phylloquinone <=> Phylloquinol. Phylloquinone + NADH + H+ <=> Phylloquinol + NAD+ (R03816, EC 1.6.5.2). Catalysed by NAD(P)H dehydrogenase (quinone): LTT66_35910; NAD(P)H dehydrogenase (quinone): wrbA; NAD(P)H dehydrogenase (quinone): LTT66_09425, LTT66_29590.
* Glutaminyl-tRNA <=> L-Glutamyl-tRNA(Gln). Glutaminyl-tRNA + L-Glutamate + Orthophosphate + ADP <=> L-Glutamyl-tRNA(Gln) + L-Glutamine + ATP + H2O (R03905, EC 6.3.5.7). Catalysed by aspartyl-tRNA(Asn)/glutamyl-tRNA(Gln) amidotransferase subunit A: gatA (LTT66_22475), LTT66_23870; aspartyl-tRNA(Asn)/glutamyl-tRNA(Gln) amidotransferase subunit B: gatB (LTT66_22605); aspartyl-tRNA(Asn)/glutamyl-tRNA(Gln) amidotransferase subunit C: gatC (LTT66_22470).
* 3-Hydroxyisovaleryl-CoA <=> 3-Methylcrotonyl-CoA. 3-Hydroxyisovaleryl-CoA <=> 3-Methylcrotonyl-CoA + H2O (R04137, EC 4.2.1.17). Catalysed by enoyl-CoA hydratase: LTT66_06245, LTT66_22290, LTT66_24795, LTT66_29360; 3-hydroxyacyl-CoA dehydrogenase / enoyl-CoA hydratase / 3-hydroxybutyryl-CoA epimerase: LTT66_14130.
* (2S,3S)-3-Hydroxy-2-methylbutanoyl-CoA <=> 2-Methylacetoacetyl-CoA. (2S,3S)-3-Hydroxy-2-methylbutanoyl-CoA + NAD+ <=> 2-Methylacetoacetyl-CoA + NADH + H+ (R04203, EC 1.1.1.35). Catalysed by 3-hydroxyacyl-CoA dehydrogenase / enoyl-CoA hydratase / 3-hydroxybutyryl-CoA epimerase: LTT66_14130.
* (2S,3S)-3-Hydroxy-2-methylbutanoyl-CoA <=> 2-Methylbut-2-enoyl-CoA. (2S,3S)-3-Hydroxy-2-methylbutanoyl-CoA <=> 2-Methylbut-2-enoyl-CoA + H2O (R04204, EC 4.2.1.17). Catalysed by enoyl-CoA hydratase: LTT66_06245, LTT66_22290, LTT66_24795, LTT66_29360; 3-hydroxyacyl-CoA dehydrogenase / enoyl-CoA hydratase / 3-hydroxybutyryl-CoA epimerase: LTT66_14130.
* 2-Methylbut-2-enoyl-CoA <=> (S)-2-Methylbutanoyl-CoA. (S)-2-Methylbutanoyl-CoA + Acceptor <=> 2-Methylbut-2-enoyl-CoA + Reduced acceptor (R03172, EC 1.3.8.5, 1.3.8.7). Catalysed by acyl-CoA dehydrogenase: LTT66_00035, LTT66_05530, LTT66_09840, LTT66_15250, LTT66_20805, LTT66_23775, LTT66_25650, LTT66_34240, LTT66_34265, LTT66_35605, LTT66_35955, LTT66_36645; short-chain 2-methylacyl-CoA dehydrogenase: LTT66_16910.
* 4-Hydroxyphenylethanol <=> 4-Hydroxyphenylacetaldehyde. 4-Hydroxyphenylethanol + NAD+ <=> 4-Hydroxyphenylacetaldehyde + NADH + H+ (R04304, EC 1.1.1.90). Catalysed by aryl-alcohol dehydrogenase: LTT66_28955.
* Cortolone <=> Tetrahydrocortisone. Cortolone + NAD+ <=> Tetrahydrocortisone + NADH + H+ (R04831, EC 1.1.1.53). Catalysed by 3alpha(or 20beta)-hydroxysteroid dehydrogenase: LTT66_03735, LTT66_28655, LTT66_28665, LTT66_28675, LTT66_31165, LTT66_32100.
* Cortol <=> Urocortisol. Cortol + NAD+ <=> Urocortisol + NADH + H+ (R04834, EC 1.1.1.53). Catalysed by 3alpha(or 20beta)-hydroxysteroid dehydrogenase: LTT66_03735, LTT66_28655, LTT66_28665, LTT66_28675, LTT66_31165, LTT66_32100.
* Pregnanediol <=> Pregnanolone. Pregnanediol + NAD+ <=> Pregnanolone + NADH + H+ (R04847, EC 1.1.1.53). Catalysed by 3alpha(or 20beta)-hydroxysteroid dehydrogenase: LTT66_03735, LTT66_28655, LTT66_28665, LTT66_28675, LTT66_31165, LTT66_32100.
* 3-(3-Hydroxyphenyl)propanoic acid <=> 3-(2,3-Dihydroxyphenyl)propanoate. 3-(3-Hydroxyphenyl)propanoic acid + Oxygen + NADH + H+ <=> 3-(2,3-Dihydroxyphenyl)propanoate + H2O + NAD+ (R06786, EC 1.14.13.127). Catalysed by 3-(3-hydroxy-phenyl)propionate hydroxylase: LTT66_00655, LTT66_12840, LTT66_14750, LTT66_32845, LTT66_34685.
* Phenylpropanoate <=> cis-3-(Carboxy-ethyl)-3,5-cyclo-hexadiene-1,2-diol. Phenylpropanoate + Oxygen + NADH + H+ <=> cis-3-(Carboxy-ethyl)-3,5-cyclo-hexadiene-1,2-diol + NAD+ (R06782, EC 1.14.12.19). Catalysed by 3-phenylpropionate/trans-cinnamate dioxygenase ferredoxin reductase component: LTT66_04930, LTT66_32715.
* 5-Hydroxyindoleacetaldehyde <=> 5-Hydroxyindoleacetate. 5-Hydroxyindoleacetaldehyde + NAD+ + H2O <=> 5-Hydroxyindoleacetate + H+ + NADH (R04903, EC 1.2.1.3). Catalysed by aldehyde dehydrogenase (NAD+): LTT66_10680, LTT66_27600, LTT66_27835, LTT66_35110.
* 5-Hydroxykynurenamine <=> 4,6-Dihydroxyquinoline. 5-Hydroxykynurenamine + H2O + Oxygen <=> 4,6-Dihydroxyquinoline + Ammonia + Hydrogen peroxide + H2O (R04908, EC 1.4.3.4). Catalysed by monoamine oxidase: LTT66_05600, LTT66_21780, LTT66_29640.
* 5-Hydroxykynurenamine <=> 5-Hydroxykynurenine. 5-Hydroxykynurenamine + CO2 <=> 5-Hydroxykynurenine (R04909, EC 4.1.1.28). Catalysed by aromatic-L-amino-acid/L-tryptophan decarboxylase: LTT66_29575.
* L-Selenocysteine <=> L-Selenocystathionine. O-Phosphorylhomoserine + L-Selenocysteine <=> L-Selenocystathionine + Orthophosphate (R04944, EC 2.5.1.48). Catalysed by cystathionine gamma-synthase: LTT66_18535.
* Selenohomocysteine <=> L-Selenomethionine. Selenohomocysteine + 5-Methyltetrahydropteroyltri-L-glutamate <=> L-Selenomethionine + Tetrahydropteroyltri-L-glutamate (R09365, EC 2.1.1.13, 2.1.1.14). Catalysed by 5-methyltetrahydrofolate--homocysteine methyltransferase: metH; 5-methyltetrahydropteroyltriglutamate--homocysteine methyltransferase: metE.
* L-Selenomethionine <=> Selenomethionyl-tRNA(Met). ATP + L-Selenomethionine + tRNA(Met) <=> AMP + Diphosphate + Selenomethionyl-tRNA(Met) (R04773, EC 6.1.1.10). Catalysed by methionyl-tRNA synthetase: metG (LTT66_17585).
* L-Selenocysteine <=> L-Selenocystathionine. O-Succinyl-L-homoserine + L-Selenocysteine <=> L-Selenocystathionine + Succinate (R04946, EC 2.5.1.48). Catalysed by cystathionine gamma-synthase: LTT66_18535.
* trans-3-Chloroacrylic acid <=> trans-3-Chloroallyl aldehyde. trans-3-Chloroallyl aldehyde + H2O <=> trans-3-Chloroacrylic acid + 2 H+ (R05237, EC 1.2.1.3). Catalysed by aldehyde dehydrogenase (NAD+): LTT66_10680, LTT66_27600, LTT66_27835, LTT66_35110.
* trans-3-Chloroallyl aldehyde <=> trans-3-Chloro-2-propene-1-ol. trans-3-Chloro-2-propene-1-ol + NAD+ <=> trans-3-Chloroallyl aldehyde + NADH + H+ (R05233, EC 1.1.1.1). Catalysed by alcohol dehydrogenase: LTT66_26080; S-(hydroxymethyl)glutathione dehydrogenase / alcohol dehydrogenase: LTT66_03425; alcohol dehydrogenase, propanol-preferring: LTT66_20670, LTT66_36100.
* trans-3-Chloro-2-propene-1-ol <=> trans-1,3-Dichloropropene. trans-1,3-Dichloropropene + H2O <=> trans-3-Chloro-2-propene-1-ol + Hydrochloric acid (R05367, EC 3.8.1.5). Catalysed by haloalkane dehalogenase: LTT66_05795, LTT66_31355.
* cis-3-Chloroacrylic acid <=> cis-3-Chloroallyl aldehyde. cis-3-Chloroallyl aldehyde + H2O <=> cis-3-Chloroacrylic acid + 2 H+ (R05238, EC 1.2.1.3). Catalysed by aldehyde dehydrogenase (NAD+): LTT66_10680, LTT66_27600, LTT66_27835, LTT66_35110.
* cis-3-Chloroallyl aldehyde <=> cis-3-Chloro-2-propene-1-ol. cis-3-Chloro-2-propene-1-ol + NAD+ <=> cis-3-Chloroallyl aldehyde + NADH + H+ (R05234, EC 1.1.1.1). Catalysed by alcohol dehydrogenase: LTT66_26080; S-(hydroxymethyl)glutathione dehydrogenase / alcohol dehydrogenase: LTT66_03425; alcohol dehydrogenase, propanol-preferring: LTT66_20670, LTT66_36100.
* cis-3-Chloro-2-propene-1-ol <=> cis-1,3-Dichloropropene. cis-1,3-Dichloropropene + H2O <=> cis-3-Chloro-2-propene-1-ol + Hydrochloric acid (R05368, EC 3.8.1.5). Catalysed by haloalkane dehalogenase: LTT66_05795, LTT66_31355.
* Chloroacetic acid <=> Chloroacetaldehyde. Chloroacetaldehyde + NAD+ + H2O <=> Chloroacetic acid + NADH + H+ (R05286, EC 1.2.1.3). Catalysed by aldehyde dehydrogenase (NAD+): LTT66_10680, LTT66_27600, LTT66_27835, LTT66_35110.
* 2-Chloroethanol <=> 1,2-Dichloroethane. 1,2-Dichloroethane + H2O <=> 2-Chloroethanol + Hydrochloric acid (R05284, EC 3.8.1.5). Catalysed by haloalkane dehalogenase: LTT66_05795, LTT66_31355.
* Chloroacetic acid <=> Glycolate. Chloroacetic acid + H2O <=> Glycolate + Hydrochloric acid (R05287, EC 3.8.1.3). Catalysed by haloacetate dehalogenase: LTT66_12725, LTT66_31215.
* cis-2-Chloro-4-carboxymethylenebut-2-en-1,4-olide <=> 2-Chloromaleylacetate. cis-2-Chloro-4-carboxymethylenebut-2-en-1,4-olide + H2O <=> 2-Chloromaleylacetate (R05511, EC 3.1.1.45). Catalysed by carboxymethylenebutenolidase: LTT66_13845.
* Cobalt-precorrin 3 <=> Cobalt-precorrin 4. Cobalt-precorrin 3 + S-Adenosyl-L-methionine <=> Cobalt-precorrin 4 + S-Adenosyl-L-homocysteine (R05809, EC 2.1.1.131). Catalysed by precorrin-2 C20-methyltransferase / precorrin-3B C17-methyltransferase: cobJ.
* (R,R)-Tartaric acid <=> 2-Hydroxy-3-oxosuccinate. (R,R)-Tartaric acid + NAD+ <=> 2-Hydroxy-3-oxosuccinate + NADH + H+ (R06180, EC 1.1.1.93). Catalysed by tartrate dehydrogenase/decarboxylase / D-malate dehydrogenase: LTT66_23890.
* 4-Fluoromuconolactone <=> 2-Maleylacetate. 4-Fluoromuconolactone + H2O <=> 2-Maleylacetate + Hydrofluoric acid (R08121, EC 3.1.1.45). Catalysed by carboxymethylenebutenolidase: LTT66_13845.
* 7,9,12-Decaketide intermediate 4 <=> 7,9,12-Decaketide intermediate 5. 7,9,12-Decaketide intermediate 4 + NADPH + H+ <=> 7,9,12-Decaketide intermediate 5 + NADP+ (R09264, EC 1.1.1.-). Catalysed by ketoreductase: LTT66_26620.
* 1D-chiro-Inositol <=> 1-Keto-D-chiro-inositol. 1D-chiro-Inositol + NAD+ <=> 1-Keto-D-chiro-inositol + NADH + H+ (R09951, EC 1.1.1.369). Catalysed by myo-inositol 2-dehydrogenase / D-chiro-inositol 1-dehydrogenase: LTT66_22755.
* Linamarin <=> Acetone cyanohydrin. Linamarin + H2O <=> Acetone cyanohydrin + beta-D-Glucose (R10040, EC 3.2.1.21). Catalysed by beta-glucosidase: LTT66_28790; beta-glucosidase: LTT66_28885, LTT66_29995, LTT66_33625.
* Propane-1,2-diol <=> Hydroxyacetone. Propane-1,2-diol + NAD+ <=> Hydroxyacetone + NADH + H+ (R10717, EC 1.1.1.6). Catalysed by glycerol dehydrogenase: LTT66_17800.
* (S)-2-Aminobutanoate <=> 2-Oxobutanoate. (S)-2-Aminobutanoate + 2-Oxoglutarate <=> 2-Oxobutanoate + L-Glutamate (R10991, EC 2.6.1.42). Catalysed by branched-chain amino acid aminotransferase: LTT66_02855, LTT66_14325.
* (S)-2-Aminobutanoate <=> gamma-L-Glutamyl-L-2-aminobutyrate. ATP + L-Glutamate + (S)-2-Aminobutanoate <=> ADP + Orthophosphate + gamma-L-Glutamyl-L-2-aminobutyrate (R10993, EC 6.3.2.2). Catalysed by glutamate---cysteine ligase: egtA.
* Daidzin <=> Daidzein. Daidzin + H2O <=> Daidzein + beta-D-Glucose (R13051, EC 3.2.1.21). Catalysed by beta-glucosidase: LTT66_28790; beta-glucosidase: LTT66_28885, LTT66_29995, LTT66_33625.
* 2-Aminoethylphosphonate <=> Phosphonoacetaldehyde. 2-Aminoethylphosphonate + Oxygen + H2O <=> Phosphonoacetaldehyde + Ammonia + Hydrogen peroxide (R13389, EC 1.5.3.27). Catalysed by 2-(methylaminoethyl)phosphonate oxidase: LTT66_36675.
* D-Cysteate <=> Pyruvate. D-Cysteate + H2O <=> Pyruvate + HSO3- + Ammonia (R13759). Catalysed by L-cysteate sulfo-lyase: LTT66_36430.
* Acyl-[acyl-carrier protein] + Malonyl-[acyl-carrier protein] <=> 3-Oxoacyl-[acyl-carrier protein] + CO2 + Acyl-carrier protein (R02768, EC 2.3.1.179). Catalysed by 3-oxoacyl-[acyl-carrier-protein] synthase II: LTT66_01585.
* 1,3,4,6-Tetrachloro-1,4-cyclohexadiene + H2O <=> 2,4,5-Trichloro-2,5-cyclohexadiene-1-ol + Hydrochloric acid (R05369, EC 3.8.1.5). Catalysed by haloalkane dehalogenase: LTT66_05795, LTT66_31355.
* 2,4,5-Trichloro-2,5-cyclohexadiene-1-ol + H2O <=> 2,5-Dichloro-2,5-cyclohexadiene-1,4-diol + Hydrochloric acid (R05370, EC 3.8.1.5). Catalysed by haloalkane dehalogenase: LTT66_05795, LTT66_31355.

Other genes on the map:
* LTT66_04560: nuclear transport factor 2 family protein [K01822; EC 5.3.3.1]
* LTT66_15690: nuclear transport factor 2 family protein [K01822; EC 5.3.3.1]
* atpB (LTT66_06085): F-type H+-transporting ATPase subunit a [K02108]
* atpA (LTT66_06065): F0F1 ATP synthase subunit alpha [K02111; EC 7.1.2.2, 7.2.2.1]
* atpD (LTT66_06055): F0F1 ATP synthase subunit beta [K02112; EC 7.1.2.2, 7.2.2.1]
* LTT66_06070: F0F1 ATP synthase subunit delta [K02113]
* LTT66_06050: F0F1 ATP synthase subunit epsilon [K02114]
* ctaD (LTT66_22260): cytochrome c oxidase subunit I [K02274; EC 7.1.1.9]
* LTT66_02800: cytochrome c oxidase subunit II [K02275; EC 7.1.1.9]
* LTT66_02605: heme-copper oxidase subunit III [K02276; EC 7.1.1.9]
* LTT66_02440: penicillin-binding protein 2 [K03587; EC 3.4.16.4]
* LTT66_09535: FAD-dependent oxidoreductase [K03885; EC 1.6.5.9]
* LTT66_17210: FAD-dependent oxidoreductase [K03885; EC 1.6.5.9]
* LTT66_17260: FAD-dependent oxidoreductase [K03885; EC 1.6.5.9]
* LTT66_21720: FAD-dependent oxidoreductase [K03885; EC 1.6.5.9]
* LTT66_22405: NAD(P)/FAD-dependent oxidoreductase [K03885; EC 1.6.5.9]
* LTT66_26155: NAD(P)/FAD-dependent oxidoreductase [K03885; EC 1.6.5.9]
* LTT66_26365: NAD(P)/FAD-dependent oxidoreductase [K03885; EC 1.6.5.9]
* LTT66_31040: FAD-dependent oxidoreductase [K03885; EC 1.6.5.9]
* LTT66_31520: FAD-dependent oxidoreductase [K03885; EC 1.6.5.9]
* LTT66_33375: FAD-dependent oxidoreductase [K03885; EC 1.6.5.9]
* LTT66_02600: cytochrome c [K03889; EC 7.1.1.8]
* LTT66_02595: ubiquinol-cytochrome c reductase iron-sulfur subunit [K03890; EC 7.1.1.8]
* LTT66_02590: ubiquinol-cytochrome c reductase cytochrome b subunit [K03891; EC 7.1.1.8]
* LTT66_14035: ubiquinol-cytochrome c reductase cytochrome b subunit [K03891; EC 7.1.1.8]
* LTT66_12950: penicillin-binding protein 2 [K05364]
* LTT66_06825: D-alanyl-D-alanine carboxypeptidase [K07258; EC 3.4.16.4]
* LTT66_31225: serine hydrolase [K07258; EC 3.4.16.4]
* dacB (LTT66_14955): D-alanyl-D-alanine carboxypeptidase/D-alanyl-D-alanine-endopeptidase [K07259; EC 3.4.16.4, 3.4.21.-]
* LTT66_26895: M15 family metallopeptidase [K07260; EC 3.4.17.14]
* LTT66_13630: galactan 5-O-arabinofuranosyltransferase [K13686; EC 2.4.2.46]
* LTT66_22010: enediyne biosynthesis protein E2 [K21160]
* LTT66_03560: fatty acid desaturase [K22769; EC 1.14.19.-]
* LTT66_05080: acyl-CoA desaturase [K22769; EC 1.14.19.-]
* LTT66_19880: fatty acid desaturase [K22769; EC 1.14.19.-]
* LTT66_19885: fatty acid desaturase [K22769; EC 1.14.19.-]
* LTT66_19890: ferredoxin reductase [K22770]
* LTT66_02795: cytochrome c oxidase subunit 4 [K27109; EC 7.1.1.9]

Modules complete in this genome:
* Valine/isoleucine biosynthesis, pyruvate => valine / 2-oxobutanoate => isoleucine (M00019)
* Serine biosynthesis, glycerate-3P => serine (M00020)
* GABA (gamma-Aminobutyrate) shunt (M00027)
* Tetrahydrofolate biosynthesis, GTP => THF (M00126)
* C10-C20 isoprenoid biosynthesis, bacteria (M00364)
* C10-C20 isoprenoid biosynthesis, archaea (M00365)
* Histidine biosynthesis, PRPP => histidine (M00026)
* Ornithine biosynthesis, glutamate => ornithine (M00028)
* Methionine degradation (M00035)
* De novo purine biosynthesis, PRPP + glutamine => IMP (M00048)
* Adenine ribonucleotide biosynthesis, IMP => ADP,ATP (M00049)
* Guanine ribonucleotide biosynthesis, IMP => GDP,GTP (M00050)
* Pyrimidine ribonucleotide biosynthesis, UMP => UDP/UTP,CDP/CTP (M00052)
* Polyamine biosynthesis, arginine => ornithine => putrescine (M00134)
* Ectoine biosynthesis, aspartate => ectoine (M00033)
* Deoxyribonucleotide biosynthesis, ADP/GDP/CDP/UDP => dATP/dGTP/dCTP/dUTP (M00053)
* beta-Oxidation, acyl-CoA synthesis (M00086)
* NADH:quinone oxidoreductase, prokaryotes (M00144)
* Succinate dehydrogenase, prokaryotes (M00149)
* Citrate cycle, first carbon oxidation, oxaloacetate => 2-oxoglutarate (M00010)
* Citrate cycle, second carbon oxidation, 2-oxoglutarate => oxaloacetate (M00011)
* Glyoxylate cycle (M00012)
* Glycolysis, core module involving three-carbon compounds (M00002)
* Gluconeogenesis, oxaloacetate => fructose-6P (M00003)
* Pentose phosphate pathway (Pentose phosphate cycle) (M00004)
* PRPP biosynthesis, ribose-5P => PRPP (M00005)
* Pentose phosphate pathway, oxidative phase, glucose-6P => ribulose-5P (M00006)
* Glycolysis (Embden-Meyerhof pathway), glucose => pyruvate (M00001)
* NAD biosynthesis, aspartate => quinolinate => NAD (M00115)
* Pantothenate biosynthesis, valine/L-aspartate => pantothenate (M00119)
* Pentose phosphate pathway, non-oxidative phase, fructose-6P => ribose-5P (M00007)
* Citrate cycle (TCA cycle, Krebs cycle) (M00009)
* Proline biosynthesis, glutamate => proline (M00015)
* Lysine biosynthesis, succinyl-DAP pathway, aspartate => lysine (M00016)
* Threonine biosynthesis, aspartate => homoserine => threonine (M00018)
* Coenzyme A biosynthesis, pantothenate => CoA (M00120)
* Cobalamin biosynthesis, cobyrinate a,c-diamide => cobalamin (M00122)
* Biotin biosynthesis, pimeloyl-ACP/CoA => biotin (M00123)
* C5 isoprenoid biosynthesis, non-mevalonate pathway (M00096)
* Lycopene biosynthesis, geranylgeranyl-PP => lycopene (M00097)
* Acylglycerol degradation (M00098)
* Propanoyl-CoA metabolism, propanoyl-CoA => succinyl-CoA (M00741)
* Assimilatory sulfate reduction, sulfate => H2S (M00176)
* Trans-cinnamate degradation, trans-cinnamate => acetyl-CoA (M00545)
* Cytochrome bc1 complex respiratory unit (M00151)
* Cytochrome c oxidase, prokaryotes (M00155)
* UDP-Glc biosynthesis, Glc => UDP-Glc (M00549)
* Glycine cleavage system (M00621)
* Dissimilatory nitrate reduction, nitrate => ammonia (M00530)
* Isoleucine biosynthesis, threonine => 2-oxobutanoate => isoleucine (M00570)
* F-type ATPase, prokaryotes and chloroplasts (M00157)
* Phosphate acetyltransferase-acetate kinase pathway, acetyl-CoA => acetate (M00579)
* Leucine biosynthesis, 2-oxoisovalerate => 2-oxoisocaproate (M00432)
* Fatty acid biosynthesis, initiation (M00082)
* Fatty acid biosynthesis, elongation (M00083)
* CAM (Crassulacean acid metabolism), dark (M00168)
* Pyruvate oxidation, pyruvate => acetyl-CoA (M00307)
* beta-Oxidation (M00087)
* Phosphatidylethanolamine (PE) biosynthesis, PA => PS => PE (M00093)
* Reductive pentose phosphate cycle (Calvin cycle) (M00165)
* Arginine biosynthesis, ornithine => arginine (M00844)
* Siroheme biosynthesis, glutamyl-tRNA => siroheme (M00846)
* dTDP-L-Rha biosynthesis, Glc-1P => dTDP-L-Rha (M00793)
* Glycogen biosynthesis, glucose-1P => glycogen/starch (M00854)
* Lipoic acid biosynthesis, plants and bacteria, octanoyl-ACP => dihydrolipoyl-E2/H (M00881)
* Pyrimidine deoxyribonucleotide biosynthesis, UDP => dTTP (M00938)
* Proline degradation, proline => glutamate (M00970)
* Heme biosynthesis, bacteria, glutamyl-tRNA => coproporphyrin III => heme (M00926)
* UDP-GlcNAc biosynthesis, prokaryotes, Fru-6P => UDP-GlcNAc (M00909)
* Pyridoxal phosphate biosynthesis, R5P + glyceraldehyde-3P + glutamine => pyridoxal-P (M00916)
* UDP-MurNAc biosynthesis, Fru-6P => UDP-MurNAc (M00995)
* Ornithine-ammonia cycle (M00978)
* Galactofuranan biosynthesis, decaprenyl phosphate + UDP-GlcNAc (+ dTDP-Rha/UDP-Galf) => GL-5 (M00888)
* UDP-Galf biosynthesis, UDP-Glc => UDP-Galf (M01004)
* Meromycolic acid biosynthesis, initiation and elongation FAS II (KasA) (M00885)
* Methylcitrate cycle (M00982)
* GDP-Man biosynthesis, Fru-6P => GDP-Man (M01000)

Related pathways:
* Glycolysis / Gluconeogenesis; Citrate cycle (TCA cycle); Pentose phosphate pathway; Pentose and glucuronate interconversions; Fructose and mannose metabolism; Galactose metabolism; Ascorbate and aldarate metabolism; Fatty acid biosynthesis; Fatty acid degradation; Steroid biosynthesis; Secondary bile acid biosynthesis; Ubiquinone and other terpenoid-quinone biosynthesis; Oxidative phosphorylation; Arginine biosynthesis; Purine metabolism; Pyrimidine metabolism; Alanine, aspartate and glutamate metabolism; Tetracycline biosynthesis; Glycine, serine and threonine metabolism; Monobactam biosynthesis; Cysteine and methionine metabolism; Valine, leucine and isoleucine degradation; Valine, leucine and isoleucine biosynthesis; Lysine biosynthesis; Lysine degradation; Penicillin and cephalosporin biosynthesis; Arginine and proline metabolism; Carbapenem biosynthesis; Histidine metabolism; Tyrosine metabolism; Phenylalanine metabolism; Chlorocyclohexane and chlorobenzene degradation; Benzoate degradation; Fluorobenzoate degradation; Tryptophan metabolism; Phenylalanine, tyrosine and tryptophan biosynthesis; Novobiocin biosynthesis; beta-Alanine metabolism; Taurine and hypotaurine metabolism; Selenocompound metabolism; Cyanoamino acid metabolism; D-Amino acid metabolism; Glutathione metabolism; Starch and sucrose metabolism; Other types of O-glycan biosynthesis; Mannose type O-glycan biosynthesis; Amino sugar and nucleotide sugar metabolism; Streptomycin biosynthesis; Polyketide sugar unit biosynthesis; Acarbose and validamycin biosynthesis; Lipopolysaccharide biosynthesis; O-Antigen nucleotide sugar biosynthesis; O-Antigen repeat unit biosynthesis; Exopolysaccharide biosynthesis; Peptidoglycan biosynthesis; Teichoic acid biosynthesis; Glycerolipid metabolism; Inositol phosphate metabolism; Glycerophospholipid metabolism; alpha-Linolenic acid metabolism; Sphingolipid metabolism; Pyruvate metabolism; Dioxin degradation; Xylene degradation; Toluene degradation; Chloroalkane and chloroalkene degradation; Naphthalene degradation; Aminobenzoate degradation; Glyoxylate and dicarboxylate metabolism; Nitrotoluene degradation; Propanoate metabolism; Styrene degradation; Butanoate metabolism; C5-Branched dibasic acid metabolism; One carbon pool by folate; Methane metabolism; Carbon fixation by Calvin cycle; Other carbon fixation pathways; Thiamine metabolism; Riboflavin metabolism; Vitamin B6 metabolism; Nicotinate and nicotinamide metabolism; Pantothenate and CoA biosynthesis; Biotin metabolism; Lipoic acid metabolism; Folate biosynthesis; Atrazine degradation; Porphyrin metabolism; Terpenoid backbone biosynthesis; Limonene degradation; Carotenoid biosynthesis; Pinene, camphor and geraniol degradation; Nitrogen metabolism; Sulfur metabolism; Caprolactam degradation; Degradation of flavonoids; Steroid degradation; Biosynthesis of various other secondary metabolites; Biosynthesis of various plant secondary metabolites; Biosynthesis of unsaturated fatty acids; Biosynthesis of ansamycins; Biosynthesis of siderophore group nonribosomal peptides; Biosynthesis of vancomycin group antibiotics; Biosynthesis of type II polyketide backbone; Biosynthesis of type II polyketide products; Biosynthesis of enediyne antibiotics
